Fatty acid biosynthesis in Cystobacter fuscus
Subsystem of Cystobacter fuscus strain DSM 52655 (danielriosgarza/state_of_the_art_gapfilling), a genome-scale metabolic model of Cystobacter fuscus. It holds 26 reactions and 26 genes.
The model file names no subsystems; reactions are grouped by the subsystem or pathway that their identifiers have in BiGG, VMH, KEGG or MetaCyc, so a group may be only a fragment of its pathway.

reaction | equation | compartment | EC | gene rule | PMID
rxn05324_c: Dodecanoyl-[acyl-carrier protein]:malonyl-CoA C-acyltransferase(decarboxylating, oxoacyl- and enoyl-reducing) | NADH + 2 H+ + (2E)-Dodecenoyl-[acp] → NAD + Dodecanoyl-ACP | cytosol | 1.3.1.9, 2.3.1.86 | 43_._3_._peg_._9004 | -
rxn05345_c: dodecanoyl-[acyl-carrier-protein]:malonyl-[acyl-carrier-protein] C-acyltransferase (decarboxylating) | Dodecanoyl-ACP + Malonyl-acyl-carrierprotein- → CO2 + 3-oxotetradecanoyl-acp + ACP | cytosol | 2.3.1.179, 2.3.1.180, 2.3.1.41 | (43_._3_._peg_._5435 or 43_._3_._peg_._8675 or 43_._3_._peg_._3694) and (43_._3_._peg_._333 or 43_._3_._peg_._5150) | -
rxn05342_c: (3R)-3-Hydroxytetradecanoyl-[acyl-carrier-protein]:NADP+ oxidoreductase | NADP + HMA ⇌ NADPH + 3-oxotetradecanoyl-acp | cytosol | 1.1.1.100, 2.3.1.85, 2.3.1.86 | 43_._3_._peg_._1501 or 43_._3_._peg_._1333 or 43_._3_._peg_._7993 | -
rxn05458_c: [Acyl-carrier-protein] acetyltransferase | CoA + H+ + hexadecanoyl-acp ⇌ Palmitoyl-CoA + ACP | cytosol | - | 43_._3_._peg_._6812 or 43_._3_._peg_._3691 | -
rxn05465_c: Malonyl-CoA:[acyl-carrier-protein] S-malonyltransferase | H+ + Malonyl-CoA + ACP ⇌ CoA + Malonyl-acyl-carrierprotein- | cytosol | 2.3.1.39, 2.3.1.85, 2.3.1.86 | 43_._3_._peg_._3691 or 43_._3_._peg_._6812 | -
rxn05346_c: butyryl-[acyl-carrier protein]:malonyl-[acyl-carrier-protein] C-acyltransferase (decarboxylating) | Butyryl-ACP + Malonyl-acyl-carrierprotein- → CO2 + 3-Oxohexanoyl-[acp] + ACP | cytosol | 2.3.1.179, 2.3.1.180, 2.3.1.41 | (43_._3_._peg_._333 or 43_._3_._peg_._5150) and (43_._3_._peg_._3694 or 43_._3_._peg_._8675 or 43_._3_._peg_._5435) | -
rxn05337_c: (3R)-3-Hydroxyhexanoyl-[acyl-carrier-protein]:NADP+ oxidoreductase | NADP + D-3-Hydroxyhexanoyl-[acp] ⇌ NADPH + 3-Oxohexanoyl-[acp] | cytosol | 1.1.1.100, 2.3.1.85, 2.3.1.86 | 43_._3_._peg_._7993 or 43_._3_._peg_._1333 or 43_._3_._peg_._1501 | -
rxn05349_c: acetyl-CoA:[acyl-carrier-protein] S-acetyltransferase | Acetyl-CoA + ACP ⇌ CoA + Acetyl-ACP | cytosol | 2.3.1.179, 2.3.1.180, 2.3.1.38 | (43_._3_._peg_._5150 or 43_._3_._peg_._333) and (43_._3_._peg_._8675 or 43_._3_._peg_._3694 or 43_._3_._peg_._5435) | -
rxn05347_c: Acyl-[acyl-carrier-protein]:malonyl-[acyl-carrier-protein] C-acyltransferase (decarboxylating) | Malonyl-acyl-carrierprotein- + Acetyl-ACP → CO2 + Acetoacetyl-ACP + ACP | cytosol | 2.3.1.179, 2.3.1.180, 2.3.1.41 | (43_._3_._peg_._5150 or 43_._3_._peg_._333) and (43_._3_._peg_._5435 or 43_._3_._peg_._3694 or 43_._3_._peg_._8675) | -
rxn05339_c: (3R)-3-Hydroxybutanoyl-[acyl-carrier protein]:NADP+ oxidoreductase | NADP + (R)-3-Hydroxybutanoyl-[acyl-carrier protein] ⇌ NADPH + Acetoacetyl-ACP | cytosol | 1.1.1.100, 2.3.1.85, 2.3.1.86 | 43_._3_._peg_._1333 or 43_._3_._peg_._7993 or 43_._3_._peg_._1501 | -
rxn05350_c: hexanoyl-[acyl-carrier protein]:malonyl-[acyl-carrier-protein] C-acyltransferase (decarboxylating) | H+ + Hexanoyl-ACP + Malonyl-acyl-carrierprotein- → CO2 + 3-oxooctanoyl-acp + ACP | cytosol | 2.3.1.179, 2.3.1.180, 2.3.1.41 | (43_._3_._peg_._3694 or 43_._3_._peg_._8675 or 43_._3_._peg_._5435) and (43_._3_._peg_._5150 or 43_._3_._peg_._333) | -
rxn05341_c: (3R)-3-Hydroxyoctanoyl-[acyl-carrier-protein]:NADP+ oxidoreductase | NADP + (R)-3-Hydroxyoctanoyl-[acyl-carrier protein] ⇌ NADPH + H+ + 3-oxooctanoyl-acp | cytosol | 1.1.1.100, 2.3.1.85, 2.3.1.86 | 43_._3_._peg_._1333 or 43_._3_._peg_._7993 or 43_._3_._peg_._1501 | -
rxn05348_c: Decanoyl-[acyl-carrier protein]:malonyl-[acyl-carrier-protein] C-acyltransferase (decarboxylating) | Decanoyl-ACP + Malonyl-acyl-carrierprotein- → CO2 + 3-oxododecanoyl-acp + ACP | cytosol | 2.3.1.179, 2.3.1.180, 2.3.1.41 | (43_._3_._peg_._5435 or 43_._3_._peg_._8675 or 43_._3_._peg_._3694) and (43_._3_._peg_._5150 or 43_._3_._peg_._333) | -
rxn05340_c: (3R)-3-Hydroxydodecanoyl-[acyl-carrier-protein]:NADP+ oxidoreductase | NADP + D-3-Hydroxydodecanoyl-[acp] ⇌ NADPH + 3-oxododecanoyl-acp | cytosol | 1.1.1.100, 2.3.1.85, 2.3.1.86 | 43_._3_._peg_._7993 or 43_._3_._peg_._1333 or 43_._3_._peg_._1501 | -
rxn05344_c: Tetradecanoyl-[acyl-carrier protein]:malonyl-[acyl-carrier-protein] C-acyltransferase (decarboxylating) | Myristoyl-ACP + Malonyl-acyl-carrierprotein- → CO2 + 3-oxohexadecanoyl-acp + ACP | cytosol | 2.3.1.179, 2.3.1.180, 2.3.1.41 | (43_._3_._peg_._5435 or 43_._3_._peg_._8675 or 43_._3_._peg_._3694) and (43_._3_._peg_._333 or 43_._3_._peg_._5150) | -
rxn05336_c: (3R)-3-Hydroxypalmitoyl-[acyl-carrier-protein]:NADP+ oxidoreductase | NADP + R-3-hydroxypalmitoyl-acyl-carrierprotein- ⇌ NADPH + 3-oxohexadecanoyl-acp | cytosol | 1.1.1.100, 2.3.1.85, 2.3.1.86 | 43_._3_._peg_._1333 or 43_._3_._peg_._7993 or 43_._3_._peg_._1501 | -
rxn05343_c: Octanoyl-[acyl-carrier protein]:malonyl-[acyl-carrier-protein] C-acyltransferase (decarboxylating) | Octanoyl-ACP + Malonyl-acyl-carrierprotein- → CO2 + 3-oxodecanoyl-acp + ACP | cytosol | 2.3.1.179, 2.3.1.180, 2.3.1.41 | (43_._3_._peg_._333 or 43_._3_._peg_._5150) and (43_._3_._peg_._8675 or 43_._3_._peg_._3694 or 43_._3_._peg_._5435) | -
rxn05338_c: (3R)-3-Hydroxydecanoyl-[acyl-carrier-protein]:NADP+ oxidoreductase | NADP + (R)-3-Hydroxydecanoyl-[acyl-carrier protein] ⇌ NADPH + H+ + 3-oxodecanoyl-acp | cytosol | 1.1.1.100, 2.3.1.85, 2.3.1.86 | 43_._3_._peg_._1333 or 43_._3_._peg_._7993 or 43_._3_._peg_._1501 | -
rxn05327_c: Decanoyl-[acyl-carrier protein]:malonyl-CoA C-acyltransferase(decarboxylating, oxoacyl- and enoyl-reducing) | NADH + 2 H+ + (2E)-Decenoyl-[acp] → NAD + Decanoyl-ACP | cytosol | 1.3.1.9, 2.3.1.86 | 43_._3_._peg_._9004 | -
rxn05322_c: Butyryl-[acyl-carrier protein]:malonyl-CoA C-acyltransferase(decarboxylating, oxoacyl- and enoyl-reducing) | NADH + 2 H+ + But-2-enoyl-[acyl-carrier protein] → NAD + Butyryl-ACP | cytosol | 1.3.1.9, 2.3.1.86 | 43_._3_._peg_._9004 | -
rxn07579_c: rxn07579 | NADH + H+ + (2E)-Octadecenoyl-[acp] ⇌ NAD + Stearoyl-[acyl-carrier protein] | cytosol | 1.3.1.-, 1.3.1.9 | 43_._3_._peg_._9004 | -
rxn05325_c: Octanoyl-[acyl-carrier protein]:malonyl-CoA C-acyltransferase(decarboxylating, oxoacyl- and enoyl-reducing) | NADH + H+ + (2E)-Octenoyl-[acp] → NAD + Octanoyl-ACP | cytosol | 1.3.1.9, 2.3.1.86 | 43_._3_._peg_._9004 | -
rxn00947_c: Palmitate:CoA ligase (AMP-forming) | ATP + CoA + Palmitate → PPi + AMP + H+ + Palmitoyl-CoA | cytosol | 6.2.1.3 | 43_._3_._peg_._3593 or 43_._3_._peg_._5151 or 43_._3_._peg_._2533 or 43_._3_._peg_._144 or 43_._3_._peg_._9830 or 43_._3_._peg_._201 or 43_._3_._peg_._6763 or 43_._3_._peg_._2369 or 43_._3_._peg_._9409 or 43_._3_._peg_._5271 or 43_._3_._peg_._3126 or 43_._3_._peg_._334 or 43_._3_._peg_._2501 or 43_._3_._peg_._3120 or 43_._3_._peg_._10074 | -
rxn05328_c: Hexadecanoyl-[acyl-carrier protein]:malonyl-CoA C-acyltransferase(decarboxylating, oxoacyl- and enoyl-reducing) | NADH + H+ + (2E)-Hexadecenoyl-[acp] → NAD + hexadecanoyl-acp | cytosol | 1.3.1.9, 2.3.1.86 | 43_._3_._peg_._9004 | -
rxn05323_c: Tetradecanoyl-[acyl-carrier protein]:malonyl-CoA C-acyltransferase(decarboxylating, oxoacyl- and enoyl-reducing) | NADH + 2 H+ + (2E)-Tetradecenoyl-[acp] → NAD + Myristoyl-ACP | cytosol | 1.3.1.9, 2.3.1.86 | 43_._3_._peg_._9004 | -
rxn05326_c: Hexanoyl-[acyl-carrier protein]:malonyl-CoA C-acyltransferase(decarboxylating, oxoacyl- and enoyl-reducing) | NADH + H+ + (2E)-Hexenoyl-[acp] → NAD + Hexanoyl-ACP | cytosol | 1.3.1.9, 2.3.1.86 | 43_._3_._peg_._9004 | -